One subsystem of AGORA 1.03 Oxalobacter formigenes HOxBLS, a genome-scale metabolic model of Oxalobacter formigenes HOxBLS: 51 reactions and 18 genes.

1. Adenylate Kinase, EC 2.7.4.3
   AMP + ATP <=> 2 ADP  (cytosol)
   Genes: 556268.6.peg.2544

2. Adentylate Kinase (GTP), EC 2.7.4.10, 2.7.4.4
   AMP + GTP <=> ADP + GDP  (cytosol)
   Genes: 556268.6.peg.2544

3. ADPribose Diphosphatase, EC 3.6.1.13
   ADPribose + Water => AMP + 2 proton + alpha-D-Ribose 5-phosphate  (cytosol)
   Genes: 556268.6.peg.1780

4. Adenylosuccinate Synthase, EC 6.3.4.4
   L-aspartate(1-) + GTP + IMP => N6-(1,2-Dicarboxyethyl)-AMP + GDP + 2 proton + hydrogenphosphate  (cytosol)
   Genes: 556268.6.peg.134

5. AMP nucleosidase, EC 3.2.2.4
   AMP + Water => Adenine + alpha-D-Ribose 5-phosphate  (cytosol)

6. Ap4A hydrolase, EC 3.6.1.41
   P(1),P(4)-bis(5-adenosyl) tetraphosphate(4-) + Water => 2 ADP + 2 proton  (cytosol)
   Genes: 556268.6.peg.1618

7. 3, 5-Bisphosphate Nucleotidase, EC 3.1.3.7, 3.1.3.97
   Water + adenosine 3,5-bismonophosphate(4-) => AMP + hydrogenphosphate  (cytosol)

8. Cytidylate Kinase (CMP), EC 2.7.4.14, 2.7.4.25
   ATP + CMP <=> ADP + CDP  (cytosol)
   Genes: 556268.6.peg.2008

9. adenylate kinase (CTP)
   AMP + CTP <=> ADP + CDP  (cytosol)
   Genes: 556268.6.peg.2544

10. Nucleoside-Diphosphate Kinase (ATP:CDP), EC 2.7.4.6
   ATP + CDP <=> ADP + CTP  (cytosol)
   Genes: 556268.6.peg.120

11. dCTP deaminase, EC 3.5.4.13
   CTP + Water + proton => Ammonium + UTP  (cytosol)
   Genes: 556268.6.peg.1610

12. CTP Synthase (NH3), EC 6.3.4.2
   ATP + Ammonium + UTP => ADP + CTP + 2 proton + hydrogenphosphate  (cytosol)
   Genes: 556268.6.peg.195

13. ribonucleoside-triphosphate reductase (CTP), EC 1.17.4.2
   CTP + Reduced thioredoxin => dCTP + Water + Oxidized thioredoxin  (cytosol)
   Genes: 556268.6.peg.2154

14. adenylate kinase (dCTP)
   AMP + dCTP <=> ADP + dCDP  (cytosol)
   Genes: 556268.6.peg.2544

15. Cytidylate Kinase (dCMP), EC 2.7.4.13, 2.7.4.14, 2.7.4.25
   ATP + dCMP <=> ADP + dCDP  (cytosol)
   Genes: 556268.6.peg.2008

16. Nucleoside-Diphosphate Kinase (ATP:dCDP), EC 2.7.4.6
   ATP + dCDP <=> ADP + dCTP  (cytosol)
   Genes: 556268.6.peg.120

17. dCTP deaminase, EC 3.5.4.13
   dCTP + Water + proton => dUTP + Ammonium  (cytosol)
   Genes: 556268.6.peg.1610

18. adenylate kinase (dUTP)
   AMP + dUTP <=> ADP + dUDP  (cytosol)
   Genes: 556268.6.peg.2544

19. Nucleoside-Diphosphate Kinase (ATP:dUDP), EC 2.7.4.6
   ATP + dUDP <=> ADP + dUTP  (cytosol)
   Genes: 556268.6.peg.120

20. ATP:dUMP Phosphotransferase
   ATP + dUMP <=> ADP + dUDP  (cytosol)
   Genes: 556268.6.peg.755

21. Nucleoside-Diphosphate Kinase (ATP:UDP), EC 2.7.4.6
   ATP + UDP <=> ADP + UTP  (cytosol)
   Genes: 556268.6.peg.120

22. ribonucleoside-triphosphate reductase (UTP), EC 1.17.4.2
   Reduced thioredoxin + UTP => dUTP + Water + Oxidized thioredoxin  (cytosol)
   Genes: 556268.6.peg.2154

23. Uridine triphosphate:AMP phosphotransferase
   AMP + UTP <=> ADP + UDP  (cytosol)
   Genes: 556268.6.peg.2544

24. Deoxyguanylate Kinase (dGMP:ATP), EC 2.7.4.12, 2.7.4.13, 2.7.4.8
   ATP + dGMP <=> ADP + dGDP  (cytosol)
   Genes: 556268.6.peg.1805

25. adenylate kinase (dGTP)
   AMP + dGTP <=> ADP + dGDP  (cytosol)
   Genes: 556268.6.peg.2544

26. Nucleoside-Diphosphate Kinase (ATP:dGDP), EC 2.7.4.6
   ATP + dGDP <=> ADP + dGTP  (cytosol)
   Genes: 556268.6.peg.120

27. Nucleoside triphosphate tripolyhydrolase, EC 3.1.5.1
   dGTP + Water => Deoxyguanosine + triphosphate(5-)  (cytosol)
   Genes: 556268.6.peg.1019 or 556268.6.peg.2530

28. adenylate kinase (Inorganic triphosphate), EC 2.7.4.3
   AMP + triphosphate(5-) <=> ADP + Diphosphate  (cytosol)
   Genes: 556268.6.peg.2544

29. IMP Dehydrogenase, EC 1.1.1.205
   Water + IMP + Nicotinamide adenine dinucleotide => proton + Nicotinamide adenine dinucleotide - reduced + Xanthosine 5-phosphate  (cytosol)
   Genes: 556268.6.peg.2290

30. GMP Synthase, EC 6.3.5.2
   ATP + L-glutamine + Water + Xanthosine 5-phosphate => AMP + L-glutamate(1-) + GMP + 2 proton + Diphosphate  (cytosol)
   Genes: 556268.6.peg.2291

31. Guanylate Kinase (GMP:ATP), EC 2.7.4.8
   ATP + GMP <=> ADP + GDP  (cytosol)
   Genes: 556268.6.peg.1805

32. guanylate kinase (GMPdATP), EC 2.7.4.8
   dATP + GMP <=> dADP + GDP  (cytosol)
   Genes: 556268.6.peg.1805

33. adenylate kinase (dATP)
   AMP + dATP <=> ADP + dADP  (cytosol)
   Genes: 556268.6.peg.2544

34. Nucleoside-Diphosphate Kinase (ATP:dADP), EC 2.7.4.6
   ATP + dADP <=> ADP + dATP  (cytosol)
   Genes: 556268.6.peg.120

35. ATP:AMP Phosphotransferase Ec:2.7.4.11
   ATP + dAMP(2-) <=> ADP + dADP  (cytosol)
   Genes: 556268.6.peg.2544

36. 5-Nucleotidase (GMP), EC 3.1.3.5
   GMP + Water => Guanosine + hydrogenphosphate  (cytosol)

37. 5-Nucleotidase (XMP), EC 3.1.3.5
   Water + Xanthosine 5-phosphate => hydrogenphosphate + xanthosine  (cytosol)

38. Nucleoside-Diphosphate Kinase (ATP:GDP), EC 2.7.4.6
   ATP + GDP <=> ADP + GTP  (cytosol)
   Genes: 556268.6.peg.120

39. 5-Nucleotidase (dAMP), EC 3.1.3.5, 3.1.3.89
   dAMP(2-) + Water => 2-deoxyadenosine + hydrogenphosphate  (cytosol)

40. 5-Nucleotidase (AMP), EC 3.1.3.5
   AMP + Water => Adenosine + hydrogenphosphate  (cytosol)

41. 5-Nucleotidase (dGMP), EC 3.1.3.5, 3.1.3.89
   dGMP + Water => Deoxyguanosine + hydrogenphosphate  (cytosol)

42. guanosine-3,5-bis(diphosphate) 3-diphosphatase, EC 3.1.7.2
   Water + Guanosine 3,5-bis(diphosphate) => GDP + Diphosphate  (cytosol)
   Genes: 556268.6.peg.1807

43. ribonucleoside-triphosphate reductase (ATP), EC 1.17.4.2
   ATP + Reduced thioredoxin => dATP + Water + Oxidized thioredoxin  (cytosol)
   Genes: 556268.6.peg.2154

44. ribonucleoside-triphosphate reductase (GTP), EC 1.17.4.2
   GTP + Reduced thioredoxin => dGTP + Water + Oxidized thioredoxin  (cytosol)
   Genes: 556268.6.peg.2154

45. Thymidylate Synthase, EC 2.1.1.45
   dUMP + 5,10-Methylenetetrahydrofolate => 7,8-Dihydrofolate + dTMP  (cytosol)
   Genes: 556268.6.peg.1223

46. DTMP Kinase, EC 2.7.4.12, 2.7.4.13, 2.7.4.9
   ATP + dTMP => ADP + dTDP  (cytosol)
   Genes: 556268.6.peg.218

47. adenylate kinase (dTTP)
   AMP + dTTP <=> ADP + dTDP  (cytosol)
   Genes: 556268.6.peg.2544

48. Nucleoside-Diphosphate Kinase (ATP:dTDP), EC 2.7.4.6
   ATP + dTDP <=> ADP + dTTP  (cytosol)
   Genes: 556268.6.peg.120

49. UMP Kinase, EC 2.7.4.14, 2.7.4.22, 2.7.4.4
   ATP + UMP <=> ADP + UDP  (cytosol)
   Genes: 556268.6.peg.755

50. ITPcytidine 5-phosphotransferase
   Cytidine + ITP(3-) => CMP + proton + IDP(3-)  (cytosol)
   Genes: 556268.6.peg.2008

51. Nucleoside-Diphosphate Kinase (ATP:IDP), EC 2.7.4.6
   ATP + IDP(3-) <=> ADP + ITP(3-)  (cytosol)
   Genes: 556268.6.peg.120

Genes: 556268.6.peg.2544, 556268.6.peg.1780, 556268.6.peg.134, 556268.6.peg.1618, 556268.6.peg.195, 556268.6.peg.2008, 556268.6.peg.1610, 556268.6.peg.1805, 556268.6.peg.218, 556268.6.peg.2291, 556268.6.peg.2290, 556268.6.peg.120, 556268.6.peg.1019, 556268.6.peg.2530, 556268.6.peg.1807, 556268.6.peg.2154, 556268.6.peg.1223, 556268.6.peg.755

Subsystem: Nucleotide interconversion